# Peroxisome - Corynebacterium pseudotuberculosis 258
KEGG pathway coe04146
Organism: Corynebacterium pseudotuberculosis 258 (Prokaryotes > Bacteria > Actinomycetota > Corynebacterium)
Derived from the reference map by orthology, which does not show that the pathway is active here.
Class: Cellular Processes > Transport and catabolism

Peroxisomes are essential organelles that play a key role in redox signalling and lipid homeostasis. They contribute to many crucial metabolic processes such as fatty acid oxidation, biosynthesis of ether lipids and free radical detoxification. The biogenesis of peroxisomes starts with the early peroxins PEX3, PEX16 and PEX19 and proceeds via several steps. The import of membrane proteins into peroxisomes needs PEX19 for recognition, targeting and insertion via docking at PEX3. Matrix proteins in the cytosol are recognized by peroxisomal targeting signals (PTS) and transported to the docking complex at the peroxisomal membrane. Peroxisomes' deficiencies lead to severe and often fatal inherited peroxisomal disorders (PD). PDs are usually classified in two groups. The first group is disorders of peroxisome biogenesis which include Zellweger syndrome, and the second group is single peroxisomal enzyme deficiencies.

Genes
CP258_01375: AMP-binding protein [K01897; EC 6.2.1.3]
CP258_07850: AMP-binding protein [K01897; EC 6.2.1.3]
CP258_02880: NUDIX domain-containing protein [K03426; EC 3.6.1.22]
CP258_02465: NADP-dependent isocitrate dehydrogenase [K00031; EC 1.1.1.42]
CP258_00985: catalase [K03781; EC 1.11.1.6]
CP258_03205: superoxide dismutase family protein [K04565; EC 1.15.1.1]
CP258_10310: superoxide dismutase [K04564; EC 1.15.1.1]
